# Cysteine and methionine metabolism - Lactobacillus delbrueckii subsp. bulgaricus ATCC 11842
KEGG pathway ldb00270
Organism: Lactobacillus delbrueckii subsp. bulgaricus ATCC 11842 (Prokaryotes > Bacteria > Bacilli > Lactobacillus)
Projected from a reference pathway through KEGG orthologs, so not all of it need apply to this organism.
Class: Metabolism > Amino acid metabolism

[Methionine biosynthesis, aspartate => homoserine => methionine (module M00017, partly present)]
1. L-Aspartate => 4-Phospho-L-aspartate. ATP + L-Aspartate <=> ADP + 4-Phospho-L-aspartate (R00480, EC 2.7.2.4). Catalysed by aspartate kinase: ask (Ldb1349).
2. 4-Phospho-L-aspartate => L-Aspartate 4-semialdehyde. L-Aspartate 4-semialdehyde + Orthophosphate + NADP+ <=> 4-Phospho-L-aspartate + NADPH + H+ (R02291, EC 1.2.1.11). Catalysed by aspartate-semialdehyde dehydrogenase: asd (Ldb1348).
3. L-Aspartate 4-semialdehyde <=> L-Homoserine. L-Homoserine + NAD+ <=> L-Aspartate 4-semialdehyde + NADH + H+ (R01773, EC 1.1.1.3). Catalysed by homoserine dehydrogenase: Ldb1350. Alternatively: L-Homoserine + NADP+ <=> L-Aspartate 4-semialdehyde + NADPH + H+ (R01775, EC 1.1.1.3). Catalysed by homoserine dehydrogenase: Ldb1350.
4. L-Homoserine <=> O-Succinyl-L-homoserine. Reaction R01777. No gene is listed for this step.
5. O-Succinyl-L-homoserine => L-Cystathionine. Reaction R03260. No gene is listed for this step.
6. From the product of step 3: L-Homoserine => O-Phospho-L-homoserine. ATP + L-Homoserine <=> ADP + O-Phospho-L-homoserine (R01771, EC 2.7.1.39). Catalysed by homoserine kinase: thrB (Ldb1760).
7. O-Phospho-L-homoserine => L-Cystathionine. Reaction R13363. No gene is listed for this step.
8. L-Cystathionine => L-Homocysteine. L-Cystathionine + H2O <=> L-Homocysteine + Ammonia + Pyruvate (R01286, EC 4.4.1.13). Catalysed by cysteine-S-conjugate beta-lyase: Ldb1326; cysteine-S-conjugate beta-lyase: patC (Ldb1187).
9. L-Homocysteine => L-Methionine. Reaction R00946 or R04405. No gene is listed for this step.

[Cysteine biosynthesis, methionine => cysteine (module M00609, partly present)]
1. L-Methionine => S-Adenosyl-L-methionine. Orthophosphate + Diphosphate + S-Adenosyl-L-methionine <=> ATP + L-Methionine + H2O (R00177, EC 2.5.1.6). Catalysed by S-adenosylmethionine synthetase: metK (Ldb1575).
2. S-Adenosyl-L-methionine => S-Adenosyl-L-homocysteine. Reaction R10404. No gene is listed for this step.
3. S-Adenosyl-L-homocysteine => S-Ribosyl-L-homocysteine. S-Adenosyl-L-homocysteine + H2O <=> S-Ribosyl-L-homocysteine + Adenine (R00194, EC 3.2.2.9). Catalysed by adenosylhomocysteine nucleosidase: pfs (Ldb0752).
4. S-Ribosyl-L-homocysteine => L-Homocysteine. S-Ribosyl-L-homocysteine <=> (S)-4,5-Dihydroxypentane-2,3-dione + L-Homocysteine (R01291, EC 4.4.1.21). Catalysed by S-ribosylhomocysteine lyase: luxS (Ldb0105).
5. L-Homocysteine => L-Cystathionine. Reaction R10305. No gene is listed for this step.
6. L-Cystathionine <=> L-Cysteine. Reaction R01001. No gene is listed for this step.

[Further reactions]
5'-Methylthioadenosine => 5-Methylthio-D-ribose. 5'-Methylthioadenosine + H2O <=> Adenine + 5-Methylthio-D-ribose (R01401, EC 3.2.2.9). Catalysed by adenosylhomocysteine nucleosidase: pfs.
O-Acetyl-L-serine + Hydrogen sulfide => L-Cysteine. O-Acetyl-L-serine + Hydrogen sulfide <=> L-Cysteine + Acetate (R00897, EC 2.5.1.47). Catalysed by cysteine synthase: cysK1 (Ldb1458), cysK2 (Ldb1325).
L-Homocysteine => L-Methionine. S-Methyl-L-methionine + L-Homocysteine <=> 2 L-Methionine (R11063, EC 2.1.1.10). Catalysed by homocysteine S-methyltransferase: Ldb0311.
2-Oxobutanoate <=> (S)-2-Aminobutanoate. (S)-2-Aminobutanoate + 2-Oxoglutarate <=> 2-Oxobutanoate + L-Glutamate (R10991, EC 2.6.1.42). Catalysed by branched-chain amino acid aminotransferase: ilvE (Ldb1305).
L-Cysteine <=> Pyruvate. L-Cysteine + H2O <=> Hydrogen sulfide + Pyruvate + Ammonia (R00782, EC 4.4.1.13). Catalysed by cysteine-S-conjugate beta-lyase: Ldb1326; cysteine-S-conjugate beta-lyase: patC.
Mercaptopyruvate => 3-Mercaptolactate. 3-Mercaptolactate + NAD+ <=> Mercaptopyruvate + NADH + H+ (R03104, EC 1.1.1.27). Catalysed by L-lactate dehydrogenase: ldh (Ldb0120), Ldb0094.
L-Cystine => Thiocysteine. L-Cystine + H2O <=> Pyruvate + Ammonia + Thiocysteine (R02408, EC 4.4.1.13). Catalysed by cysteine-S-conjugate beta-lyase: Ldb1326; cysteine-S-conjugate beta-lyase: patC.
O-Phospho-L-serine => L-Cysteine. O-Phospho-L-serine + Hydrogen sulfide <=> L-Cysteine + Orthophosphate (R07274, EC 2.5.1.47). Catalysed by cysteine synthase: cysK1, cysK2.
L-Methionine S-oxide => L-Methionine. L-Methionine + Thioredoxin disulfide + H2O <=> L-Methionine S-oxide + Thioredoxin (R02025, EC 1.8.4.14). Catalysed by L-methionine (R)-S-oxide reductase: Ldb0382.
